One subsystem of Model Exported from COBRA Toolbox (hongzhonglu/yeast_GEM_multi_omics_analysis), a genome-scale metabolic model of Saccharomyces cerevisiae S288C: 12 reactions and 1 gene.

1. GDP transport
   GDP (s_0740) <-> GDP (s_0739)  (cytoplasm)

2. H+ diffusion
   H+ (s_0794) <-> H+ (s_0797)  (cytoplasm)

3. water diffusion
   H2O (s_0803) <-> H2O (s_0806)  (cytoplasm)

4. ceramide transport
   ceramide backbone (s_3721) -> ceramide backbone (s_3722)  (cytoplasm)
   Note: pseudo-reaction part of the SLIMEr formalism (PR #112); units in mg/gDWh

5. inositol phosphomannosylinositol phosphoceramide transport
   inositol phosphomannosylinositol phosphoceramide backbone (s_0859) -> inositol phosphomannosylinositol phosphoceramide backbone (s_3723)  (cytoplasm)
   Note: pseudo-reaction part of the SLIMEr formalism (PR #112); units in mg/gDWh

6. inositol-P-ceramide transport
   inositol-P-ceramide backbone (s_0892) -> inositol-P-ceramide backbone (s_3724)  (cytoplasm)
   Note: pseudo-reaction part of the SLIMEr formalism (PR #112); units in mg/gDWh

7. mannosylinositol phosphorylceramide transport
   mannosylinositol phosphorylceramide backbone (s_1114) -> mannosylinositol phosphorylceramide backbone (s_3725)  (cytoplasm)
   Note: pseudo-reaction part of the SLIMEr formalism (PR #112); units in mg/gDWh

8. Calcium-transporting ATPase 2 (EC 3.6.3.8) (Golgi Ca(2+)-ATPase)
   H2O + Ca(2+) + ATP -> H+ + phosphate + Ca(2+) + ADP  (cytoplasm)
   Genes: PMR1
   Note: added after new annotation (PR #142)

9. phosphate transport
   phosphate (s_1322) <-> phosphate (s_1325)  (cytoplasm)

10. UDP transport
   UDP (s_1538) <-> UDP (s_1539)  (cytoplasm)
   Note: added after Gapfilling (PR #185); unknown transporter

11. UMP transport
   UMP (s_1545) <-> UMP (s_1546)  (cytoplasm)

12. UDP-N-acetyl-alpha-D-glucosamine transport
   UDP-N-acetyl-alpha-D-glucosamine (s_1544) <-> UDP-N-acetyl-alpha-D-glucosamine (s_4025)  (cytoplasm)

Subsystem: Transport [c, g]